28116.7 (emmamglass/PATHGENN): Glycerophospholipid metabolism
Organism: Bacteroides ovatus
18 reactions and 29 genes.
The model file names no subsystems; reactions are grouped by the subsystem or pathway that their identifiers have in BiGG, VMH, KEGG or MetaCyc, so a group may be only a fragment of its pathway.
Gene identifiers with a prefix, such as lbi:LEPBI_I2554, appear to be sequence matches in KEGG and can belong to other species.

1. Phsophatidyl-L-serine carboxy-lyase, EC 4.1.1.65
   ps_BS + H+ <-> Phosphatidylethanolamine + CO2  (cytosol)
   Genes: lbi:LEPBI_I2554 or boa:Bovatus_02295

2. Phosphatidylethanolamine phosphatidohydrolase, EC 3.1.4.4
   H2O + Phosphatidylethanolamine <-> 1,2-diacyl-sn-glycerol 3-phosphate + H+ + Aminoethanol  (cytosol)
   Genes: dex:HWD60_04795 or prb:X636_23710

3. Phosphatidylcholine phosphatidohydrolase, EC 3.1.4.4
   Lecithin + H2O <-> H+ + Choline + 1,2-diacyl-sn-glycerol 3-phosphate  (cytosol)
   Genes: dex:HWD60_04795 or prb:X636_23710

4. CTP:phosphatidate cytidyltransferase, EC 2.7.7.41
   CTP + 1,2-diacyl-sn-glycerol 3-phosphate <-> CDP-diacylglycerol + PPi  (cytosol)
   Genes: boa:Bovatus_04683 or boa:Bovatus_04290

5. CDPdiacylglycerol:sn-glycerol-3-phosphate 3-phosphatidyltransferase, EC 2.7.8.5
   Glycerol-3-phosphate + CDP-diacylglycerol <-> Phosphatidylglycerophosphate + CMP + H+  (cytosol)
   Genes: ret:RHE_PB00101 or boa:Bovatus_01605

6. Phosphatidylglycerophosphate phosphohydrolase, EC 3.1.3.27
   H2O + Phosphatidylglycerophosphate <-> Phosphate + Phosphatidylglycerol  (cytosol)
   Genes: pit:PIN17_A0288 or boa:Bovatus_01607

7. cardiolipin synthase, EC 2.7.8.-
   2 Phosphatidylglycerol <-> Glycerol + Cardiolipin  (cytosol)
   Genes: xph:XppCFBP6546_13635 or abas:ACPOL_6827 or bxy:BXY_30980 or boa:Bovatus_02075

8. S-Adenosyl-L-methionine:phosphatidylethanolamine N-methyltransferase, EC 2.1.1.17
   S-Adenosyl-L-methionine + Phosphatidylethanolamine <-> Phosphatidyl-N-methylethanolamine + S-Adenosyl-homocysteine + H+  (cytosol)
   Genes: mesp:C1M53_08575

9. S-Adenosyl-L-Methionine:Phosphatidyl-N-Dimethylethanolamine N-Methyltransferase, EC 2.1.1.71
   Phosphatidyl-N-dimethylethanolamine + S-Adenosyl-L-methionine <-> S-Adenosyl-homocysteine + H+ + Lecithin  (cytosol)
   Genes: mesp:C1M53_08575

10. Phosphatidyl-N-Methylethanolamine N-Methyltransferase, EC 2.1.1.71
   S-Adenosyl-L-methionine + Phosphatidyl-N-methylethanolamine <-> S-Adenosyl-homocysteine + H+ + Phosphatidyl-N-dimethylethanolamine  (cytosol)
   Genes: mesp:C1M53_08575

11. L-2-Lysophosphatidylethanolamine aldehydohydrolase, EC 3.1.1.5
   L-1-Lysophosphatidylethanolamine + H2O <-> Carboxylic acid + H+ + Glycerophosphoethanolamine  (cytosol)
   Genes: dal:Dalk_2094 or aym:YM304_37040

12. 1-Acyl-sn-glycero-3-phosphoethanolamine aldehydohydrolase, EC 3.1.1.5
   L-2-Lysophosphatidylethanolamine + H2O <-> Carboxylic acid + H+ + Glycerophosphoethanolamine  (cytosol)
   Genes: dal:Dalk_2094 or aym:YM304_37040

13. 2-Lysophosphatidylcholine Acylhydrolase, EC 3.1.1.5
   2-Lysolecithin + H2O <-> Carboxylic acid + H+ + Glycerophosphocholine  (cytosol)
   Genes: dal:Dalk_2094 or aym:YM304_37040

14. Sn-Glycero-3-Phosphocholine Glycerophosphohydrolase, EC 3.1.4.2, 3.1.4.46
   Glycerophosphocholine + H2O -> Choline + H+ + Glycerol-3-phosphate  (cytosol)
   Genes: boa:Bovatus_03397 or boa:Bovatus_04960 or boa:Bovatus_04962 or boa:Bovatus_03396 or boa:Bovatus_01198 or arf:AR1Y2_2897 or boa:Bovatus_03411 or euz:DVS28_a5011 or boa:Bovatus_00089 or ash:AL1_25590 or boa:Bovatus_03417

15. 1.1.1.8-RXN, EC 1.1.1.94
   NAD + Glycerol-3-phosphate <-> NADH + H+ + Glycerone-phosphate  (cytosol)
   Genes: boa:Bovatus_02187

16. Glycerol-3-Phosphate Dehydrogenase (Nad(P)+)-(Nadp), EC 1.1.1.94
   NADP + Glycerol-3-phosphate <-> NADPH + H+ + Glycerone-phosphate  (cytosol)
   Genes: boa:Bovatus_02187

17. 2-Acyl-sn-glycero-3-phosphocholine acylhydrolase, EC 3.1.1.5
   3-Lysolecithin + H2O <-> H+ + Glycerophosphocholine + Fatty acid  (cytosol)
   Genes: dal:Dalk_2094 or aym:YM304_37040

18. Glycerophosphodiester phosphodiesterase (Glycerophosphoethanolamine), EC 3.1.4.2, 3.1.4.46
   Glycerophosphoethanolamine + H2O -> Glycerol-3-phosphate + Aminoethanol + H+  (cytosol)
   Genes: boa:Bovatus_03397 or boa:Bovatus_04960 or boa:Bovatus_04962 or boa:Bovatus_03396 or boa:Bovatus_01198 or arf:AR1Y2_2897 or boa:Bovatus_03411 or euz:DVS28_a5011 or boa:Bovatus_00089 or ash:AL1_25590 or boa:Bovatus_03417